A KEGG organism pathway
Organism: Helicobacter pylori UM299 (Prokaryotes > Bacteria > Campylobacterota > Helicobacter)
Projected from a reference pathway through KEGG orthologs, so not all of it need apply to this organism.

Genes
K749_03930: single-stranded DNA exonuclease [K07462; EC 3.1.-.-]
K749_07560: single-stranded DNA-binding protein [K03111]
K749_00955: recombinase RecR [K06187]
K749_04925: recombinase RecA [K03553]
K749_01140: ATP-dependent DNA helicase RuvA [K03550]
K749_08240: ATP-dependent DNA helicase RuvB [K03551; EC 5.6.2.4]
K749_03250: Holliday junction resolvase [K01159; EC 3.1.21.10]
K749_06335: ATP-dependent DNA helicase RecG [K03655; EC 5.6.2.4]
K749_06650: DNA polymerase III subunit alpha [K02337; EC 2.7.7.7]
K749_01210: DNA polymerase III subunit beta [K02338; EC 2.7.7.7]
K749_02405: DNA polymerase III subunits gamma and tau [K02343; EC 2.7.7.7]
K749_07545: DNA polymerase III subunit delta [K02340; EC 2.7.7.7]
K749_07630: DNA polymerase III subunit delta' [K02341; EC 2.7.7.7]
K749_08775: DNA polymerase III subunit epsilon [K02342; EC 2.7.7.7]
K749_00410: DEAD/DEAH box helicase [K04066; EC 5.6.2.4]

This pathway is Homologous recombination - Helicobacter pylori UM299.
KEGG pathway hpym03440
Class: Genetic Information Processing > Replication and repair
